One subsystem of 2702.96 (emmamglass/bacterialvaginosis_interactions), a genome-scale metabolic model of Gardnerella vaginalis: 5 reactions and 2 genes.
The model file names no subsystems; reactions are grouped by the subsystem or pathway that their identifiers have in BiGG, VMH, KEGG or MetaCyc, so a group may be only a fragment of its pathway.
Identifiers like sij:SCIP_1329 are KEGG genes, often of other species, which seem to stand in for this genome's matching genes.

- (S,S)-2,3-Butanediol + NAD ⇌ NADH + H+ + ACTN in the cytosol. (S,S)-Butane-2,3-diol:NAD+ oxidoreductase (EC 1.1.1.76), encoded by sij:SCIP_1329.
- ACTN + NAD ⇌ DTYL + NADH + H+ in the cytosol. Acetoin:NAD+ oxidoreductase (EC 1.1.1.-, 1.1.1.304, 1.1.1.5), encoded by sij:SCIP_1329.
- (-)-acetoin + NAD ⇌ NADH + H+ + DTYL in the cytosol. (R)-Acetoin:NAD+ oxidoreductase (EC 1.1.1.303), encoded by sij:SCIP_1329.
- BDOH + NAD ⇌ NADH + H+ + ACTN in the cytosol. (R,R)-Butane-2,3-diol:NAD+ oxidoreductase (EC 1.1.1.4), encoded by sij:SCIP_1329.
- Butanal + NAD + CoA ⇌ NADH + H+ + Butyryl-CoA in the cytosol. butanal dehydrogenase (EC 1.2.1.10, 1.2.1.57, 1.2.1.87), encoded by sij:SCIP_0189.

Genes: sij:SCIP_1329, sij:SCIP_0189

Subsystem: Butanoate metabolism